KBase model GCF_001693675.1: genome-scale metabolic model of Streptomyces clavuligerus

The model has 1190 reactions, 1117 metabolites and 1030 genes. Metabolites by compartment: cytosol 1035, extracellular space 82.
The model file names no subsystems; reactions are grouped by the subsystem or pathway that their identifiers have in BiGG, VMH, KEGG or MetaCyc, so a group may be only a fragment of its pathway.

Subsystems (reactions, genes):
- Reactions with no subsystem: 204, 263
- Exchange and demand reactions: 85, 0
- Purine metabolism: 61, 67
- Transport: 50, 47
- Glycerophospholipid metabolism: 43, 21
- Pyrimidine metabolism: 42, 36
- Porphyrin and chlorophyll metabolism: 36, 30
- Transport, Inner Membrane: 31, 35
- Fatty acid biosynthesis: 29, 52
- Valine, leucine and isoleucine degradation: 26, 45
- Glycine, serine and threonine metabolism: 26, 45
- Arginine and proline metabolism: 26, 34
- Glycolysis / Gluconeogenesis: 19, 38
- Phenylalanine, tyrosine and tryptophan biosynthesis: 19, 18
- Lipopolysaccharide biosynthesis: 18, 0
- Fatty acid elongation: 17, 22
- Alanine, aspartate and glutamate metabolism: 17, 32
- Histidine metabolism: 16, 28
- Cysteine and methionine metabolism: 16, 22
- Pentose phosphate pathway: 16, 22
- Terpenoid backbone biosynthesis: 14, 16
- Ubiquinone and other terpenoid-quinone biosynthesis: 14, 14
- Folate biosynthesis: 13, 8
- Nicotinate and nicotinamide metabolism: 13, 10
- Amino sugar and nucleotide sugar metabolism: 13, 25
- Citrate cycle (TCA cycle): 11, 11
- Pantothenate and CoA biosynthesis: 11, 11
- Starch and sucrose metabolism: 10, 7
- Inorganic Ion Transport and Metabolism: 10, 19
- Glyoxylate and dicarboxylate metabolism: 10, 22
- Lipopolysaccharide Biosynthesis / Recycling: 10, 0
- Riboflavin metabolism: 9, 5
- Valine, leucine and isoleucine biosynthesis: 9, 9
- Lysine biosynthesis: 9, 10
- Galactose metabolism: 9, 17
- Oxidative Phosphorylation: 8, 18
- Pyruvate metabolism: 8, 10
- Peptidoglycan biosynthesis: 7, 5
- Streptomycin biosynthesis: 7, 9
- Propanoate metabolism: 7, 7
- One carbon pool by folate: 7, 6
- Tryptophan metabolism: 7, 7
- Inositol phosphate metabolism: 7, 7
- Cofactor and Prosthetic Group Biosynthesis: 6, 15
- beta-Alanine metabolism: 6, 23
- Phenylalanine metabolism: 6, 15
- Vitamin B6 metabolism: 6, 10
- Thiamine metabolism: 6, 5
- Fructose and mannose metabolism: 6, 6
- Tyrosine metabolism: 5, 4
- Ascorbate and aldarate metabolism: 5, 3
- Fatty Acid Degradation: 5, 23
- Pentose and glucuronate interconversions: 4, 4
- Lysine degradation: 4, 13
- Carotenoid biosynthesis: 3, 1
- Methane metabolism: 3, 5
- Alternate Carbon Metabolism: 3, 4
- Taurine and hypotaurine metabolism: 3, 3
- Sulfur metabolism: 3, 4
- Nitrogen metabolism: 3, 7
- D-Glutamine and D-glutamate metabolism: 3, 3
- Glutathione metabolism: 3, 10
- Naphthalene degradation: 3, 1
- Biotin metabolism: 3, 5
- Glycerolipid metabolism: 3, 17
- Benzoate degradation: 2, 6
- Cysteine Metabolism: 2, 6
- glycerol-3-phosphate to cytochrome bo oxidase electron transfer: 2, 1
- Carbon fixation in photosynthetic organisms: 2, 5
- superpathway of chorismate metabolism: 2, 1
- Citric Acid Cycle: 2, 7
- adenosylcobalamin biosynthesis II (aerobic): 2, 2
- D-Alanine metabolism: 2, 2
- aerobic respiration I (cytochrome c): 2, 10
- Synthesis and degradation of ketone bodies: 2, 2
- long-chain fatty acid activation: 2, 18
- Valine, leucine, and isoleucine metabolism: 2, 9
- Lipid A-core biosynthesis (E. coli K-12): 2, 0
- Biosynthesis of siderophore group nonribosomal peptides: 1, 4
- (aminomethyl)phosphonate degradation: 1, 1
- Methionine Metabolism: 1, 1
- Polycyclic aromatic hydrocarbon degradation: 1, 1
- Transport, Vacuolar: 1, 0
- Purine and Pyrimidine Biosynthesis: 1, 1
- Transport, extracellular: 1, 1
- Cyanoamino acid metabolism: 1, 1
- Vitamin B12 metabolism: 1, 1
- glycerol degradation I: 1, 2
- Butirosin and neomycin biosynthesis: 1, 2
- catechol degradation to beta-ketoadipate: 1, 1
- Teichoic acid biosynthesis: 1, 2
- Peptidoglycan Metabolism: 1, 2
- Aminobenzoate degradation: 1, 2
- Lipoic acid metabolism: 1, 1
- superoxide radicals degradation: 1, 1
- Dioxin degradation: 1, 1
- Oxidoreduction of electron transfer metabolites: 1, 25
- rubber biosynthesis: 1, 1
- glycerol degradation V: 1, 5
- heterolactic fermentation: 1, 2
- ATP biosynthesis: 1, 5
- Carbohydrates and related molecules: 1, 1
- Butanoate metabolism: 1, 19
- ophiobolin F biosynthesis: 1, 2
- enterobacterial common antigen biosynthesis: 1, 1
- Quinone Biosynthesis: 1, 2
- L-methionine salvage from L-homocysteine: 1, 1
- pyruvate to cytochrome bo oxidase electron transfer: 1, 1
- L-valine degradation I: 1, 1
- Central Metabolism: 1, 3
- Carbon fixation pathways in prokaryotes: 1, 7
- superpathway of cytosolic glycolysis (plants), pyruvate dehydrogenase and TCA cycle: 1, 1
- Channel-type facilitator: 1, 2
- Styrene degradation: 1, 2
- trehalose biosynthesis I: 1, 1
- Inositol Metabolism: 1, 1
- Nucleotide Metabolism: 1, 1
- arsenic detoxification (mammals): 1, 1
- superpathway of histidine, purine, and pyrimidine biosynthesis: 1, 1
- Transport, Outer Membrane Porin: 1, 1
- Respiration: 1, 1
- sedoheptulose bisphosphate bypass: 1, 3
- Alternate Carbon: 1, 1
- pentose phosphate pathway (oxidative branch) I: 1, 1
- Fatty acid activation: 1, 18
- Threonine and Lysine Metabolism: 1, 0
- Lipids: 1, 0
- Fatty acid synthesis: 1, 0
- superpathway of (Kdo)2-lipid A biosynthesis: 1, 0
- L-lysine biosynthesis I: 1, 0

Biomass reaction GramNegativeBiomass auto biomass: 35.5403 H2O + 40.1102 ATP + 0.00309647 NAD + 0.00309647 NADP + 0.00309647 CoA + 0.00309647 FAD + 0.00309647 Pyridoxal phosphate + 0.00309647 S-Adenosyl-L-methionine + 0.219088 L-Glutamate + 0.00309647 Heme + 0.00309647 Mn2+ + 0.50987 Glycine + 0.00309647 Zn2+ + 0.427934 L-Alanine + 0.135407 GTP + 0.285438 L-Lysine + 0.200831 L-Aspartate + 0.00309647 GSH + 0.00309647 Sulfate + 0.246697 L-Arginine + 0.0841036 CTP + 0.219088 L-Glutamine + 0.179456 L-Serine + 0.00309647 TPP + 0.00309647 Cu2+ + 0.127801 L-Methionine + 0.0908319 UTP + 0.00309647 Ca2+ + 0.0472019 L-Tryptophan + 0.154519 L-Phenylalanine + 0.120677 L-Tyrosine + 0.0761465 L-Cysteine + 0.00309647 Tetrahydrofolate + 0.00309647 Cl- + 0.375389 L-Leucine + 0.00877728 dATP + 0.00309647 Putrescine + 0.0792636 L-Histidine + 0.184355 L-Proline + 0.200831 L-Asparagine + 0.00309647 Co2+ + 0.352233 L-Valine + 0.211073 L-Threonine + 0.00309647 Calomide + 0.00309647 10-Formyltetrahydrofolate + 0.00309647 K+ + 0.00309647 Riboflavin + 0.0232566 dGTP + 0.00309647 Mg + 0.00309647 Spermidine + 0.241799 L-Isoleucine + 0.00309647 5-Methyltetrahydrofolate + 0.0232566 dCTP + 0.00877728 TTP + 0.00309647 Siroheme + 0.0250106 Bactoprenyl diphosphate + 0.00309647 Fe2+ + 0.00309647 fe3 + 0.00309647 ACP + 0.00309647 2-Demethylmenaquinone 8 + 0.0250106 core oligosaccharide lipid A + 0.00309647 Menaquinone 8 + 0.010648 phosphatidylethanolamine dioctadecanoyl + 0.010648 Phosphatidylglycerol dioctadecanoyl + 0.00309647 Ubiquinone-8 + 0.0250106 Peptidoglycan polymer (n subunits) + 0.010648 Diisoheptadecanoylphosphatidylethanolamine + 0.010648 Dianteisoheptadecanoylphosphatidylethanolamine + 0.010648 Diisoheptadecanoylphosphatidylglycerol + 0.010648 Dianteisoheptadecanoylphosphatidylglycerol + 0.010648 Stearoylcardiolipin (B. subtilis) + 0.010648 Isoheptadecanoylcardiolipin (B. subtilis) + 0.010648 Anteisoheptadecanoylcardiolipin (B. subtilis) + Protein biosynthesis + DNA replication + RNA transcription => 40 ADP + 39.9969 Phosphate + 0.484586 PPi + 40 H+ + 0.00309647 Dimethylbenzimidazole + 0.00309647 Cobinamide + Biomass + 0.00309647 apo-ACP + 0.0250106 Peptidoglycan polymer (n-1 subunits)